bin5.mdl (vicru93/Community-scale-metabolic-modelling-in-AD): Phenylalanine metabolism
Organism: an organism or community that the file does not name
3 reactions and 11 genes.
The model file names no subsystems; reactions are grouped by the subsystem or pathway that their identifiers have in BiGG, VMH, KEGG or MetaCyc, so a group may be only a fragment of its pathway.

1. acetaldehyde:NAD+ oxidoreductase (CoA-acetylating) (rxn00171_c0), EC 1.2.1.10
   NAD + CoA + Acetaldehyde <=> NADH + Acetyl-CoA + H+  (cytosol)
   Genes: f_Oscillospiraceae_g_s_.CDS.1364 and f_Oscillospiraceae_g_s_.CDS.1364_mRNA
   Rhea 23291; KEGG R00228; MetaNetX MNXR95210

2. Phenylacetate:CoA ligase (rxn01842_c0), EC 6.2.1.30
   ATP + CoA + PACT => PPi + AMP + 2 H+ + Phenylacetyl-CoA  (cytosol)
   Genes: f_Oscillospiraceae_g_s_.CDS.1053 and f_Oscillospiraceae_g_s_.CDS.1053_mRNA
   Rhea 20959; KEGG R02539; MetaNetX MNXR102315, MNXR141950

3. L-Phenylalanine:2-oxoglutarate aminotransferase (rxn00493_c0), EC 2.6.1.57, 2.6.1.9, 2.6.1.5, 2.6.1.58, 2.6.1.1
   2-Oxoglutarate + L-Phenylalanine <=> L-Glutamate + Phenylpyruvate  (cytosol)
   Genes: (f_Oscillospiraceae_g_s_.CDS.477_mRNA and f_Oscillospiraceae_g_s_.CDS.997 and f_Oscillospiraceae_g_s_.CDS.856 and f_Oscillospiraceae_g_s_.CDS.856_mRNA and f_Oscillospiraceae_g_s_.CDS.477) or f_Oscillospiraceae_g_s_.CDS.997 or (f_Oscillospiraceae_g_s_.CDS.24 and f_Oscillospiraceae_g_s_.CDS.24_mRNA)
   Rhea 25155; KEGG R00694; MetaNetX MNXR126234, MNXR138701